model_An gapfilled from CarveMe reactions (pramotec/GSMN_chlamy): Cell Envelope Biosynthesis
Organism: an organism or community that the file does not name
62 reactions.
The model file names no subsystems; reactions are grouped by the subsystem or pathway that their identifiers have in BiGG, VMH, KEGG or MetaCyc, so a group may be only a fragment of its pathway.

1. 3-oxoacyl-[acyl-carrier-protein] reductase (n-C4:0) (3OAR40), EC 1.1.1.100
   Acetoacetyl-ACP + H+ + NADPH <-> (R)-3-Hydroxybutanoyl-[acyl-carrier protein] + NADP+  (chloroplast)

2. 3-hydroxyacyl-[acyl-carrier-protein] dehydratase (n-C4:0) (3HAD40), EC 4.2.1.58
   (R)-3-Hydroxybutanoyl-[acyl-carrier protein] <-> But-2-enoyl-[acyl-carrier protein] + H2O  (chloroplast)

3. enoyl-[acyl-carrier-protein] reductase (NADH) (n-C4:0) (EAR40x), EC 2.3.1.-
   But-2-enoyl-[acyl-carrier protein] + H+ + NADH -> Butyryl-ACP (n-C4:0ACP) + NAD+  (chloroplast)

4. 3-oxoacyl-[acyl-carrier-protein] synthase (n-C6:0) (3OAS60), EC 2.3.1.86
   Butyryl-ACP (n-C4:0ACP) + Malonyl-[acyl-carrier protein] -> 3-Oxohexanoyl-[acyl-carrier protein] + acyl carrier protein + CO2  (chloroplast)

5. 3-oxoacyl-[acyl-carrier-protein] reductase (n-C6:0) (3OAR60), EC 1.1.1.100, 2.3.1.-, 2.3.1.85
   3-Oxohexanoyl-[acyl-carrier protein] + H+ + NADPH <-> (R)-3-Hydroxyhexanoyl-[acyl-carrier protein] + NADP+  (chloroplast)

6. 3-hydroxyacyl-[acyl-carrier-protein] dehydratase (n-C6:0) (3HAD60), EC 2.3.1.-, 2.3.1.85, 2.3.1.86
   (R)-3-Hydroxyhexanoyl-[acyl-carrier protein] <-> H2O + trans-Hex-2-enoyl-[acyl-carrier protein]  (chloroplast)

7. enoyl-[acyl-carrier-protein] reductase (NADH) (n-C6:0) (EAR60x), EC 2.3.1.-
   H+ + NADH + trans-Hex-2-enoyl-[acyl-carrier protein] -> Hexanoyl-ACP (n-C6:0ACP) + NAD+  (chloroplast)

8. 3-oxoacyl-[acyl-carrier-protein] synthase (n-C8:0) (3OAS80), EC 2.3.1.86
   Hexanoyl-ACP (n-C6:0ACP) + Malonyl-[acyl-carrier protein] -> 3-Oxooctanoyl-[acyl-carrier protein] + acyl carrier protein + CO2  (chloroplast)

9. 3-oxoacyl-[acyl-carrier-protein] reductase (n-C8:0) (3OAR80), EC 1.1.1.100, 2.3.1.-, 2.3.1.85
   3-Oxooctanoyl-[acyl-carrier protein] + H+ + NADPH <-> (R)-3-Hydroxyoctanoyl-[acyl-carrier protein] + NADP+  (chloroplast)

10. 3-hydroxyacyl-[acyl-carrier-protein] dehydratase (n-C8:0) (3HAD80), EC 2.3.1.-, 2.3.1.85, 2.3.1.86
   (R)-3-Hydroxyoctanoyl-[acyl-carrier protein] <-> H2O + trans-Oct-2-enoyl-[acyl-carrier protein]  (chloroplast)

11. enoyl-[acyl-carrier-protein] reductase (NADH) (n-C8:0) (EAR80x), EC 2.3.1.-
   H+ + NADH + trans-Oct-2-enoyl-[acyl-carrier protein] -> NAD+ + Octanoyl-ACP (n-C8:0ACP)  (chloroplast)

12. 3-oxoacyl-[acyl-carrier-protein] synthase (n-C10:0) (3OAS100), EC 2.3.1.86
   Malonyl-[acyl-carrier protein] + Octanoyl-ACP (n-C8:0ACP) -> 3-Oxodecanoyl-[acyl-carrier protein] + acyl carrier protein + CO2  (chloroplast)

13. 3-oxoacyl-[acyl-carrier-protein] reductase (n-C10:0) (3OAR100), EC 1.1.1.100, 2.3.1.-, 2.3.1.85
   3-Oxodecanoyl-[acyl-carrier protein] + H+ + NADPH <-> (R)-3-Hydroxydecanoyl-[acyl-carrier protein] + NADP+  (chloroplast)

14. 3-hydroxyacyl-[acyl-carrier-protein] dehydratase (n-C10:0) (3HAD100), EC 2.3.1.-, 2.3.1.85, 2.3.1.86
   (R)-3-Hydroxydecanoyl-[acyl-carrier protein] <-> H2O + trans-Dec-2-enoyl-[acyl-carrier protein]  (chloroplast)

15. enoyl-[acyl-carrier-protein] reductase (NADH) (n-C10:0) (EAR100x), EC 2.3.1.-
   H+ + NADH + trans-Dec-2-enoyl-[acyl-carrier protein] -> Decanoyl-ACP (n-C10:0ACP) + NAD+  (chloroplast)

16. 3-oxoacyl-[acyl-carrier-protein] synthase (n-C12:0) (3OAS120), EC 2.3.1.86
   Decanoyl-ACP (n-C10:0ACP) + Malonyl-[acyl-carrier protein] -> 3-Oxododecanoyl-[acyl-carrier protein] + acyl carrier protein + CO2  (chloroplast)

17. 3-oxoacyl-[acyl-carrier-protein] reductase (n-C12:0) (3OAR120), EC 1.1.1.100, 2.3.1.-, 2.3.1.85
   3-Oxododecanoyl-[acyl-carrier protein] + H+ + NADPH <-> (R)-3-Hydroxydodecanoyl-[acyl-carrier protein] + NADP+  (chloroplast)

18. 3-hydroxyacyl-[acyl-carrier-protein] dehydratase (n-C12:0) (3HAD120), EC 2.3.1.-, 2.3.1.85, 2.3.1.86
   (R)-3-Hydroxydodecanoyl-[acyl-carrier protein] <-> H2O + trans-Dodec-2-enoyl-[acyl-carrier protein]  (chloroplast)

19. enoyl-[acyl-carrier-protein] reductase (NADH) (n-C12:0) (EAR120x), EC 2.3.1.-
   H+ + NADH + trans-Dodec-2-enoyl-[acyl-carrier protein] -> Dodecanoyl-ACP (n-C12:0ACP) + NAD+  (chloroplast)

20. 3-oxoacyl-[acyl-carrier-protein] synthase (n-C14:0) (3OAS140), EC 2.3.1.86
   Dodecanoyl-ACP (n-C12:0ACP) + Malonyl-[acyl-carrier protein] -> 3-Oxotetradecanoyl-[acyl-carrier protein] + acyl carrier protein + CO2  (chloroplast)

21. 3-oxoacyl-[acyl-carrier-protein] reductase (n-C14:0) (3OAR140), EC 1.1.1.100, 2.3.1.-, 2.3.1.85
   3-Oxotetradecanoyl-[acyl-carrier protein] + H+ + NADPH <-> (R)-3-Hydroxytetradecanoyl-[acyl-carrier protein] + NADP+  (chloroplast)

22. 3-hydroxyacyl-[acyl-carrier-protein] dehydratase (n-C14:0) (3HAD140), EC 2.3.1.-, 2.3.1.85, 2.3.1.86
   (R)-3-Hydroxytetradecanoyl-[acyl-carrier protein] <-> H2O + trans-Tetradec-2-enoyl-[acyl-carrier protein]  (chloroplast)

23. enoyl-[acyl-carrier-protein] reductase (NADH) (n-C14:0) (EAR140x), EC 2.3.1.-
   H+ + NADH + trans-Tetradec-2-enoyl-[acyl-carrier protein] -> Myristoyl-ACP (n-C14:0ACP) + NAD+  (chloroplast)

24. 3-oxoacyl-[acyl-carrier-protein] synthase (n-C16:0) (3OAS160), EC 2.3.1.86
   Malonyl-[acyl-carrier protein] + Myristoyl-ACP (n-C14:0ACP) -> 3-Oxohexadecanoyl-[acyl-carrier protein] + acyl carrier protein + CO2  (chloroplast)

25. 3-oxoacyl-[acyl-carrier-protein] reductase (n-C16:0) (3OAR160), EC 1.1.1.100, 2.3.1.-, 2.3.1.85
   3-Oxohexadecanoyl-[acyl-carrier protein] + H+ + NADPH <-> R-3-hydroxypalmitoyl-[acyl-carrier protein] + NADP+  (chloroplast)

26. 3-hydroxyacyl-[acyl-carrier-protein] dehydratase (n-C16:0) (3HAD160), EC 2.3.1.-, 2.3.1.85, 2.3.1.86
   R-3-hydroxypalmitoyl-[acyl-carrier protein] <-> H2O + trans-Hexadec-2-enoyl-[acyl-carrier protein]  (chloroplast)

27. enoyl-[acyl-carrier-protein] reductase (NADH) (n-C16:0) (EAR160x), EC 1.3.1.9
   H+ + NADH + trans-Hexadec-2-enoyl-[acyl-carrier protein] -> NAD+ + Palmitoyl-ACP (n-C16:0ACP)  (chloroplast)

28. 3-oxoacyl-[acyl-carrier-protein] synthase (n-C18:0) (3OAS180), EC 2.3.1.41
   Malonyl-[acyl-carrier protein] + Palmitoyl-ACP (n-C16:0ACP) -> 3-Oxooctadecanoyl-[acyl-carrier protein] + acyl carrier protein + CO2  (chloroplast)

29. 3-oxoacyl-[acyl-carrier-protein] reductase (n-C18:0) (3OAR180), EC 1.1.1.100
   3-Oxooctadecanoyl-[acyl-carrier protein] + H+ + NADPH -> (R)-3-Hydroxyoctadecanoyl-[acyl-carrier protein] + NADP+  (chloroplast)

30. 3-hydroxyacyl-[acyl-carrier-protein] dehydratase (n-C18:0) (3HAD180), EC 2.3.1.-, 4.2.1.-, 4.2.1.61
   (R)-3-Hydroxyoctadecanoyl-[acyl-carrier protein] -> H2O + trans-octadec-2-enoyl-[acyl-carrier protein]  (chloroplast)

31. enoyl-[acyl-carrier-protein] reductase (NADH) (n-C18:0) (EAR180x), EC 1.3.1.9
   H+ + NADH + trans-octadec-2-enoyl-[acyl-carrier protein] -> NAD+ + Octadecanoyl-ACP (n-C18:0ACP)  (chloroplast)

32. long-chain-fatty-acid-[acyl-carrier-protein] ligase (14:0) (AACPS1), EC 6.2.1.20
   acyl carrier protein + ATP + tetradecanoate (n-C14:0) -> AMP + H+ + Myristoyl-ACP (n-C14:0ACP) + Diphosphate  (chloroplast)

33. fatty-acyl-ACP hydrolase (n-C14:0) (FA140ACPHi), EC 3.1.2.14
   H2O + Myristoyl-ACP (n-C14:0ACP) -> acyl carrier protein + H+ + tetradecanoate (n-C14:0)  (chloroplast)

34. long-chain-fatty-acid-[acyl-carrier-protein] ligase (16:0) (AACPS3), EC 6.2.1.20
   acyl carrier protein + ATP + Hexadecanoate (n-C16:0) -> AMP + H+ + Palmitoyl-ACP (n-C16:0ACP) + Diphosphate  (chloroplast)

35. fatty-acyl-ACP hydrolase (n-C16:0) (FA160ACPHi), EC 3.1.2.14
   H2O + Palmitoyl-ACP (n-C16:0ACP) -> acyl carrier protein + H+ + Hexadecanoate (n-C16:0)  (chloroplast)

36. long-chain-fatty-acid-[acyl-carrier-protein] ligase (16:1(9Z)) (AACPS4)
   acyl carrier protein + ATP + Hexadecenoate (16:1(9Z)) -> AMP + H+ + cis-hexadec-9-enoyl-[acyl-carrier protein] ((9Z)-n-C16:1) + Diphosphate  (chloroplast)

37. 3-oxoacyl-[acyl-carrier-protein] synthase ((11Z)-n-C18:1) (3OAS181), EC 2.3.1.179
   H+ + cis-hexadec-9-enoyl-[acyl-carrier protein] ((9Z)-n-C16:1) + Malonyl-[acyl-carrier protein] -> 3-oxo-cis-vacc-11-enoyl-[acyl-carrier protein] + acyl carrier protein + CO2  (chloroplast)

38. 3-oxoacyl-[acyl-carrier-protein] reductase ((11Z)-n-C18:1) (3OAR181), EC 1.1.1.100
   3-oxo-cis-vacc-11-enoyl-[acyl-carrier protein] + NADPH -> (R)-3-hydroxy-cis-vacc-11-enoyl-[acyl-carrier protein] + NADP+  (chloroplast)

39. 3-hydroxyacyl-[acyl-carrier-protein] dehydratase ((11Z)-n-C18:1) (3HAD181), EC 4.2.1.61
   (R)-3-hydroxy-cis-vacc-11-enoyl-[acyl-carrier protein] -> H2O + trans-3-cis-11-vacceoyl-[acyl-carrier protein]  (chloroplast)

40. enoyl-[acyl-carrier-protein] reductase (NADH) ((11Z)-n-C18:1) (EAR181x), EC 1.3.1.9
   H+ + NADH + trans-3-cis-11-vacceoyl-[acyl-carrier protein] -> NAD+ + cis-octadec-11-enoyl-[acyl-carrier protein] ((11Z)-n-C18:1)  (chloroplast)

41. enoyl-[acyl-carrier-protein] reductase (NADPH) ((11Z)-n-C18:1) (EAR181y), EC 1.3.1.10
   H+ + NADPH + trans-3-cis-11-vacceoyl-[acyl-carrier protein] -> NADP+ + cis-octadec-11-enoyl-[acyl-carrier protein] ((11Z)-n-C18:1)  (chloroplast)

42. long-chain-fatty-acid-[acyl-carrier-protein] ligase (18:1(11Z)) (AACPS5)
   acyl carrier protein + ATP + octadecenoate (18:1(11Z)) -> AMP + H+ + cis-octadec-11-enoyl-[acyl-carrier protein] ((11Z)-n-C18:1) + Diphosphate  (chloroplast)

43. long-chain-fatty-acid-[acyl-carrier-protein] ligase (18:0) (AACPS6), EC 6.2.1.20
   acyl carrier protein + ATP + octadecanoate (n-C18:0) -> AMP + H+ + Octadecanoyl-ACP (n-C18:0ACP) + Diphosphate  (chloroplast)

44. fatty-acyl-ACP hydrolase ((9Z)-n-C16:1) (FA161ACPHi), EC 3.1.2.14
   H2O + cis-hexadec-9-enoyl-[acyl-carrier protein] ((9Z)-n-C16:1) -> acyl carrier protein + H+ + Hexadecenoate (16:1(9Z))  (chloroplast)

45. enoyl-[acyl-carrier-protein] reductase (NADPH) (n-C16:0) (EAR160y), EC 1.3.1.10
   H+ + NADPH + trans-Hexadec-2-enoyl-[acyl-carrier protein] -> NADP+ + Palmitoyl-ACP (n-C16:0ACP)  (chloroplast)

46. enoyl-[acyl-carrier-protein] reductase (NADPH) (n-C14:0) (EAR140y), EC 2.3.1.86
   H+ + NADPH + trans-Tetradec-2-enoyl-[acyl-carrier protein] -> Myristoyl-ACP (n-C14:0ACP) + NADP+  (chloroplast)

47. fatty-acyl-ACP hydrolase (n-C12:0) (FA120ACPHi), EC 3.1.2.21
   Dodecanoyl-ACP (n-C12:0ACP) + H2O -> acyl carrier protein + Dodecanoate (n-C12:0) + H+  (chloroplast)

48. enoyl-[acyl-carrier-protein] reductase (NADPH) (n-C12:0) (EAR120y), EC 2.3.1.86
   H+ + NADPH + trans-Dodec-2-enoyl-[acyl-carrier protein] -> Dodecanoyl-ACP (n-C12:0ACP) + NADP+  (chloroplast)

49. fatty-acyl-ACP hydrolase (n-C10:0) (FA100ACPHi), EC 3.1.2.21
   Decanoyl-ACP (n-C10:0ACP) + H2O -> acyl carrier protein + Decanoate (n-C10:0) + H+  (chloroplast)

50. enoyl-[acyl-carrier-protein] reductase (NADPH) (n-C10:0) (EAR100y), EC 2.3.1.86
   H+ + NADPH + trans-Dec-2-enoyl-[acyl-carrier protein] -> Decanoyl-ACP (n-C10:0ACP) + NADP+  (chloroplast)

51. fatty-acyl-ACP hydrolase (n-C8:0) (FA80ACPHi), EC 3.1.2.21
   H2O + Octanoyl-ACP (n-C8:0ACP) -> acyl carrier protein + H+ + octanoate (n-C8:0)  (chloroplast)

52. enoyl-[acyl-carrier-protein] reductase (NADPH) (n-C8:0) (EAR80y), EC 2.3.1.86
   H+ + NADPH + trans-Oct-2-enoyl-[acyl-carrier protein] -> NADP+ + Octanoyl-ACP (n-C8:0ACP)  (chloroplast)

53. enoyl-[acyl-carrier-protein] reductase (NADPH) (n-C6:0) (EAR60y), EC 2.3.1.86
   H+ + NADPH + trans-Hex-2-enoyl-[acyl-carrier protein] -> Hexanoyl-ACP (n-C6:0ACP) + NADP+  (chloroplast)

54. enoyl-[acyl-carrier-protein] reductase (NADPH) (n-C4:0) (EAR40y), EC 2.3.1.86
   But-2-enoyl-[acyl-carrier protein] + H+ + NADPH -> Butyryl-ACP (n-C4:0ACP) + NADP+  (chloroplast)

55. palmitoyl-CoA hydrolase (16:0) (FACOAE160), EC 3.1.2.2, 3.1.2.22
   H2O + Palmitoyl-CoA (n-C16:0CoA) -> CoA + H+ + Hexadecanoate (n-C16:0)  (cytosol)

56. stearoyl-CoA hydrolase (FACOAE180), EC 3.1.2.2
   H2O + Stearoyl-CoA (n-C18:0CoA) -> CoA + H+ + octadecanoate (n-C18:0)  (cytosol)

57. L-glutamine:D-fructose-6-phosphate isomerase (deaminating) (GF6PTA), EC 2.6.1.16
   beta-D-Fructose 6-phosphate + L-Glutamine -> D-Glucosamine 6-phosphate + L-Glutamate  (cytosol)

58. 1D-myo-Inositol 1-phosphate phosphohydrolase (MI1PP), EC 3.1.3.25
   H2O + 1D-myo-Inositol 1-phosphate -> myo-Inositol + Phosphate  (cytosol)

59. UTP-glucose-1-phosphate uridylyltransferase (irreversible) (GALUi), EC 2.7.7.64, 2.7.7.9
   D-Glucose 1-phosphate + H+ + UTP -> Diphosphate + UDP-glucose  (cytosol)

60. UDP-N-acetylglucosamine diphosphorylase (UAGDP), EC 2.7.7.23
   N-Acetyl-D-glucosamine 1-phosphate + H+ + UTP -> Diphosphate + UDP-N-acetyl-D-glucosamine  (cytosol)

61. GDP-mannose phyrophosphatase (GDPMNP), EC 3.6.1.-, 3.6.1.21
   GDP-D-mannose + H2O -> GMP + 2 H+ + D-mannose 1-phosphate  (cytosol)

62. Mannose-1-phosphate guanylyltransferase (GDP) (MAN1PT2), EC 2.7.7.22
   GDP + H+ + D-mannose 1-phosphate -> GDP-D-mannose + Phosphate  (cytosol)